One subsystem of 178339.10 (emmamglass/ProbioticsAndWomensHealth), a genome-scale metabolic model of Pauljensenia hongkongensis: 24 reactions and 36 genes.
The model file names no subsystems; reactions are grouped by the subsystem or pathway that their identifiers have in BiGG, VMH, KEGG or MetaCyc, so a group may be only a fragment of its pathway.
The model names genes by KEGG entries, such as agv:OJF2_69610. These are probably homologs, not this organism's own genes.

reaction | equation | compartment | EC | gene rule | PMID
2-Phospho-D-glycerate 2,3-phosphomutase | 3-Phosphoglycerate <=> 2-Phospho-D-glycerate | cytosol | 5.4.2.1, 5.4.2.11, 5.4.2.12 | agv:OJF2_69610 or bsca:BBSC_1556 or aos:AXE84_03535 | -
14-3-2-protein | 2-Phospho-D-glycerate <=> H2O + Phosphoenolpyruvate | cytosol | 4.2.1.11 | soo:FBF35_08140 | -
ATP:pyruvate 2-O-phosphotransferase | ADP + Phosphoenolpyruvate + H+ <=> ATP + Pyruvate | cytosol | 2.7.1.40 | soo:FBF35_05625 | -
pyruvate dehydrogenase E1 component alpha subunit | Pyruvate + TPP + H+ => CO2 + 2-Hydroxyethyl-ThPP | cytosol | 1.2.4.1, 2.2.1.6, 4.1.1.1 | soo:FBF35_06850 or soo:FBF35_06855 | -
(S)-Lactate:NAD+ oxidoreductase | L-Lactate + NAD <=> NADH + Pyruvate + H+ | cytosol | 1.1.1.27 | soo:FBF35_06645 | -
Gtp:Oxaloacetate Carboxy-Lyase (Adding Gtp;Phosphoenolpyruvate-Forming) | Oxaloacetate + GTP <=> CO2 + GDP + Phosphoenolpyruvate | cytosol | 4.1.1.32 | amy:ADJ76_08670 | -
Enzyme N6-(Dihydrolipoyl)Lysine:Nad+ Oxidoreductase; Dihydrolipoyl Dehydrogenase | Dihydrolipoamide-E + NAD <=> Enzyme N6-(lipoyl)lysine + NADH + H+ | cytosol | 1.8.1.4 | soo:FBF35_02260 or grs:C7S20_18100 or soo:FBF35_05065 | -
Glucokinase | ATP + beta-D-Glucose <=> beta-D-Glucose 6-phosphate + ADP + H+ | cytosol | 2.7.1.1, 2.7.1.2 | soo:FBF35_02125 or soo:FBF35_01925 or art:Arth_0580 or rei:IE4771_CH02330 or dca:Desca_2521 or paek:D3873_01365 or myl:C3E77_01360 or soo:FBF35_07130 | -
Glucose-6-Phosphate Isomerase | D-glucose-6-phosphate <=> beta-D-Glucose 6-phosphate | cytosol | 5.1.3.15, 5.3.1.9 | amy:ADJ76_00815 or soo:FBF35_07930 | -
Glucose-6-Phosphate Isomerase | beta-D-Glucose 6-phosphate <=> D-fructose-6-phosphate | cytosol | 5.3.1.9 | amy:ADJ76_00815 | -
Salicin 6-phosphate glucohydrolase | Salicin-6P + H2O <=> Saligenin + beta-D-Glucose 6-phosphate | cytosol | 3.2.1.86 | soo:FBF35_09000 | -
Arbutin 6-phosphate glucohydrolase | Arbutin-6P + H2O <=> Quinol + beta-D-Glucose 6-phosphate | cytosol | 3.2.1.86 | soo:FBF35_09000 | -
DIHYDLIPACETRANS-RXN | Acetyl-CoA + Dihydrolipoamide <=> S-Acetyldihydrolipoamide + CoA | cytosol | 2.3.1.12 | amy:ADJ76_05915 or chel:AL346_22565 | -
Alpha-D-Glucose-1-Phosphate Phosphohydrolase | H2O + Glucose-1-phosphate => Phosphate + ALPHA-D-GLUCOSE | cytosol | 3.1.3.10 | trz:GWP43_09760 | -
ATP:alpha-D-glucose 6-phosphotransferase | ATP + ALPHA-D-GLUCOSE <=> 6-O-phosphonato-alpha-D-glucopyranose + ADP + H+ | cytosol | 2.7.1.1, 2.7.1.2 | soo:FBF35_02125 or soo:FBF35_01925 or art:Arth_0580 or rei:IE4771_CH02330 or dca:Desca_2521 or paek:D3873_01365 or myl:C3E77_01360 or soo:FBF35_07130 | -
RXN-6182 | 6-O-phosphonato-alpha-D-glucopyranose <=> 6-O-phosphonato-beta-D-fructofuranose | cytosol | 5.3.1.9 | amy:ADJ76_00815 | -
6-phosphofructokinase | ATP + 6-O-phosphonato-beta-D-fructofuranose <=> 1,6-di-O-phosphonato-beta-D-fructofuranose + ADP + H+ | cytosol | 2.7.1.11 | amy:ADJ76_00810 | -
1,6-Diphosphofructose aldolase | 1,6-di-O-phosphonato-beta-D-fructofuranose <=> Glycerone-phosphate + Glyceraldehyde3-phosphate | cytosol | 4.1.2.13 | soo:FBF35_01935 or soo:FBF35_09140 | -
Triosephosphate Isomerase | Glyceraldehyde3-phosphate <=> Glycerone-phosphate | cytosol | 5.3.1.1 | amy:ADJ76_03005 | -
3-phosphoglyceraldehyde dehydrogenase | NAD + Phosphate + Glyceraldehyde3-phosphate <=> 1,3-Bisphospho-D-glycerate + NADH + H+ | cytosol | 1.2.1.12, 1.2.1.59 | aos:AXE84_11285 | -
3-PGK | ATP + 3-Phosphoglycerate <=> ADP + 1,3-Bisphospho-D-glycerate | cytosol | 2.7.2.3 | soo:FBF35_05500 or dsd:GD606_04755 | -
ALCOHOL-DEHYDROG-RXN | Ethanol + NAD <=> NADH + H+ + Acetaldehyde | cytosol | 1.1.1.1, 1.1.1.71 | blf:BLIF_0541 or afs:AFR_08615 | -
Itp:Oxaloacetate Carboxy-Lyase (Adding Itp; Phosphoenolpyruvate-Forming) | Oxaloacetate + ITP => CO2 + Phosphoenolpyruvate + IDP | cytosol | 4.1.1.32 | amy:ADJ76_08670 | -
Phosphoglucomutase | Glucose-1-phosphate <=> D-glucose-6-phosphate | cytosol | 5.4.2.2, 5.4.2.5 | soo:FBF35_09725 | -

Genes: agv:OJF2_69610, bsca:BBSC_1556, aos:AXE84_03535, amy:ADJ76_00810, soo:FBF35_02260, grs:C7S20_18100, soo:FBF35_05065, soo:FBF35_06850, soo:FBF35_06855, soo:FBF35_02125, soo:FBF35_01925, art:Arth_0580, rei:IE4771_CH02330, dca:Desca_2521, paek:D3873_01365, myl:C3E77_01360, soo:FBF35_07130, soo:FBF35_01935, soo:FBF35_09140, amy:ADJ76_05915, chel:AL346_22565, amy:ADJ76_00815, soo:FBF35_07930, soo:FBF35_06645, amy:ADJ76_03005, trz:GWP43_09760, aos:AXE84_11285, blf:BLIF_0541, afs:AFR_08615, soo:FBF35_05500, dsd:GD606_04755, soo:FBF35_05625, amy:ADJ76_08670, soo:FBF35_09000, soo:FBF35_08140, soo:FBF35_09725

Subsystem: Glycolysis / Gluconeogenesis